Valine, leucine and isoleucine degradation in an organism or community that the file does not name
Subsystem of bin31.mdl (vicru93/Community-scale-metabolic-modelling-in-AD), a genome-scale metabolic model of an organism or community that the file does not name. It holds 6 reactions and 4 genes.
The model file names no subsystems; reactions are grouped by the subsystem or pathway that their identifiers have in BiGG, VMH, KEGG or MetaCyc, so a group may be only a fragment of its pathway.

- 2-Oxoglutarate + L-Isoleucine ⇌ L-Glutamate + 3MOP in the cytosol. L-Isoleucine:2-oxoglutarate aminotransferase (EC 2.6.1.42), encoded by bin31_IDBA_re-assembly_contigs.fa_assembly.RAST.CDS.348_mRNA and bin31_IDBA_re-assembly_contigs.fa_assembly.RAST.CDS.348.
- 2-Oxoglutarate + L-Valine ⇌ L-Glutamate + 3-Methyl-2-oxobutanoate in the cytosol. L-Valine:2-oxoglutarate aminotransferase (EC 2.6.1.42, 2.6.1.6), encoded by bin31_IDBA_re-assembly_contigs.fa_assembly.RAST.CDS.348_mRNA and bin31_IDBA_re-assembly_contigs.fa_assembly.RAST.CDS.348.
- 2-Oxoglutarate + L-Leucine ⇌ L-Glutamate + 4MOP in the cytosol. L-Leucine:2-oxoglutarate aminotransferase (EC 2.6.1.42, 2.6.1.67, 2.6.1.6), encoded by bin31_IDBA_re-assembly_contigs.fa_assembly.RAST.CDS.348_mRNA and bin31_IDBA_re-assembly_contigs.fa_assembly.RAST.CDS.348.
- Acetyl-CoA + Propionyl-CoA ⇌ CoA + 2-Methylacetoacetyl-CoA in the cytosol. acetyl-CoA:propanoyl-CoA 2-C-acetyltransferase (EC 2.3.1.9, 2.3.1.16), encoded by bin31_IDBA_re-assembly_contigs.fa_assembly.RAST.CDS.1428 and bin31_IDBA_re-assembly_contigs.fa_assembly.RAST.CDS.1251.
- NADH + H+ + 2-Methylacetoacetyl-CoA → 2-methyl-3-hydroxy-butyryl-CoA + NAD in the cytosol. (2S,3S)-3-hydroxy-2-methylbutanoyl-CoA:NAD+ oxidoreductase (EC 1.1.1.178, 1.1.1.35), no gene assigned.
- 2-methyl-3-hydroxy-butyryl-CoA → Tiglyl-CoA + H2O in the cytosol. (2S,3S)-3-Hydroxy-2-methylbutanoyl-CoA hydro-liase (EC 4.2.1.17), no gene assigned.

Genes: bin31_IDBA_re-assembly_contigs.fa_assembly.RAST.CDS.348_mRNA, bin31_IDBA_re-assembly_contigs.fa_assembly.RAST.CDS.348, bin31_IDBA_re-assembly_contigs.fa_assembly.RAST.CDS.1428, bin31_IDBA_re-assembly_contigs.fa_assembly.RAST.CDS.1251